One subsystem of AGORA2 Salmonella enterica subsp enterica serovar Typhimurium str STm10, a genome-scale metabolic model of Salmonella enterica subsp enterica serovar Typhimurium str STm10, version 2.01: 229 reactions and 114 genes.

1. Demand for ATP, Cytosolic
   ATP + H2O → ADP + H+ + phosphate  (cytosol)
   MetaNetX MNXR892

2. DNA replication
   → DNA replication  (cytosol)
   Genes: (B578_RS51595 or WP_071530564.1 or B578_RS40010 or B578_RS29290) and unknown gene and B578_RS38210 and B578_RS37420 and unknown gene and (B578_RS28485 or WP_000918865.1 or WP_000783717.1) and B578_RS42985 and unknown gene and B578_RS32010 and B578_RS31075 and unknown genes and (WP_001281271.1 or B578_RS49910) and B578_RS36580 and B578_RS47335 and B578_RS46030 and (WP_000059093.1 or B578_RS42980) and B578_RS28305 and unknown genes and (B578_RS42995 or WP_000072047.1) and B578_RS28340 and B578_RS41800

3. Protein biosynthesis
   → Protein biosynthesis  (cytosol)
   Genes: B578_RS34855 and (B578_RS37345 or B578_RS47340) and B578_RS34895 and B578_RS28480 and B578_RS34905 and B578_RS41100 and B578_RS28845 and B578_RS34860 and B578_RS34885 and B578_RS33525 and B578_RS41105 and unknown gene and B578_RS37680 and B578_RS34880 and B578_RS34910 and B578_RS33900 and (B578_RS0226635 or B578_RS37350) and B578_RS42710 and B578_RS34815 and B578_RS48190 and B578_RS29865 and B578_RS34810 and B578_RS34890 and B578_RS34900 and B578_RS47980 and B578_RS34870 and B578_RS34800 and B578_RS43870 and B578_RS0227100 and B578_RS34930 and unknown gene and B578_RS48410 and B578_RS42130 and (B578_RS34770 or WP_001285165.1) and B578_RS34865 and B578_RS29945 and B578_RS30775 and B578_RS46735 and B578_RS43520 and B578_RS35355 and B578_RS34835 and B578_RS49535 and B578_RS29860 and B578_RS0226200 and B578_RS33905 and B578_RS41115 and B578_RS50625 and B578_RS29870 and B578_RS33910 and unknown genes and B578_RS34830 and B578_RS43875 and B578_RS41095 and B578_RS32085 and (B578_RS33365 or B578_RS44705) and B578_RS34845 and B578_RS34875 and B578_RS34920 and B578_RS41110 and B578_RS47615 and B578_RS34820 and B578_RS40555 and B578_RS27645 and B578_RS31125 and B578_RS38220 and B578_RS48185 and B578_RS48415 and B578_RS34850 and B578_RS43525 and B578_RS34840 and B578_RS42145 and B578_RS34915 and B578_RS47985 and B578_RS31985 and B578_RS34925 and B578_RS30735

4. RNA transcription
   → RNA transcription  (cytosol)
   Genes: B578_RS29850 and unknown gene and B578_RS42135 and unknown gene and B578_RS28455 and B578_RS29855 and B578_RS34805 and (WP_000239725.1 or B578_RS42975) and (WP_001031038.1 or B578_RS28865) and B578_RS50435 and B578_RS47905 and unknown gene and (WP_001120159.1 or B578_RS28490)

Boundary reactions, cytosol, leaves the system: 4-Hydroxy-benzyl alcohol; 5-deoxyribose; 5-Methylthio-D-ribose; S-Adenosyl-4-methylthio-2-oxobutanoate; Hydroquinone; Sodium; Biotin; 5-Deoxyadenosine; [ThiS protein].

Boundary reactions, cytosol, both ways: 4,5-dihydroxy-2,3-pentanedione; Produced biomass; Peptidoglycan polymer (n-1 subunits); 5,6-Dimethylbenzimidazole; Sulfur; Thiocarboxy-[ThiS protein].

Boundary reactions, extracellular space, both ways: (S)-propane-1,2-diol; 1,5-Diaminopentane; 2-Dehydro-3-deoxy-D-gluconate; 2-Demethylmenaquinone 8; (3,4-dihydroxyphenyl)acetate; L-dopa; 3-Hydroxyphenylacetate; 4-Aminobutanoate; (4-hydroxyphenyl)acetaldehyde; 5-Aminosalicylic Acid (Mesalamine); 5-Fluorouracil; 7-Aminoclonazepam; chenodeoxycholate; Acetate; N-Acetyl-5-Aminosalicylic Acid; Acetaldehyde; N-acetyl-D-glucosamine; N-Acetylisoniazid; N-acetylneuraminate; Adenine; Adenosine; Adenosylcobalamin; 2-Oxoglutarate; D-alanine; L-alanine; L-alanyl-L-aspartate; L-alanyl-L-glutamine; L-alanyl-L-glutamate; L-alanylglycine; L-alanyl-L-histidine; L-alanyl-L-leucine; L-alanyl-L-threonine; Allantoin; 7-Amino Nitrozepam; L-arabinose; Arabinotriose; Arbutin; L-arginine; L-aspartate; (R)-3-hydroxybutyrate; benzoate; Benzamide; calcium(2+); Cob(I)alamin; Cob(II)alamin; Cadmium; L-cysteinylglycine; Chloramphenicol; Cholate; Citrate; Chloride; Carbon dioxide; Co2+; L-Carnitine; cytosine; crotonobetaine; Cu2+; L-cysteine; Cytidine; Clonazepam; 2-deoxyadenosine; deoxycholic acid; Deoxycytidine; Gemcitabine; 2,2-Difluorodeoxyuridine; glycochenodeoxycholate; Deoxyguanosine; Deoxyinosine; Dimethyl sulfide; Dimethyl sulfoxide; Dopamine; 2-deoxy-D-ribose; Deoxyuridine; Ethanolamine; Ethanol; 5-Fluorocytosine; Fe2+; Fe3+; Ferrichrome; Formate; D-Fructose; L-Fucose 1-phosphate; L-fucose; Fumarate; D-Glucose 6-phosphate; D-Galactose; D-Galactarate; D-Galactonate; galactitol; D-Galacturonate; D-Glucosamine; gamma-butyrobetaine; glycolaldehyde; glycocholate; D-glucose; D-gluconate; D-glucarate(2-); D-glucuronate; L-glutamine; L-glutamate; Glycine; Glycyl-L-asparagine; Glycyl-L-aspartate; glycine betaine; Glycerol; Glycerol 3-phosphate; Gly-Cys; Glycyl-L-glutamine; Glycyl-L-glutamate; Glycylleucine; Glycyl-L-methionine; Glycylphenylalanine; Glycylproline; Glycyl-L-tyrosine; Guanosine; proton; Water; Hydrogen sulfide; Hexadecanoate (n-C16:0); Hg2+; L-histidine; Hypoxanthine; L-Idonate; L-isoleucine; myo-inositol; Inosine; Isoniazid; potassium; D-lactate; L-lactate; L-leucine; L-lysine; L-malate; Maltose; Maltohexaose; maltotriose; D-Mannose; D-Mannose 6-phosphate; mannotriose (beta-1,4); Melibiose; methanol; D-Methionine; L-methionine; L-methionyl-L-alanine; L-methionine-R-sulfoxide; L-Methionine Sulfoxide; magnesium; Mn2+; D-Mannitol; Menaquinone 8.

Boundary reactions, extracellular space, both ways: Sodium; Nitrosochloramphenicol; Ammonium; nickel; NMN; Nitrite; Nitrate; Nitrazepam, Benzalin, Neozepam; O2; Oxaloacetate; octadecanoate (n-C18:0); Ornithine; oxalate(2-); Lead; p-Cresol; L-phenylalanine; Protoheme; hydrogenphosphate; Pimelate; (R)-Pantothenate; Propionate; Diphosphate; Phenylpropanoate; L-proline; Putrescine; Pyruvate; D-ribose; L-Rhamnose; Salicin; D-glucitol; selenate; selenite; D-serine; L-serine; Siroheme; sulfate; Spermidine; Succinate; Sucrose; Taurine; taurocholate; taurochenodeoxycholate; Taurodeoxycholic acid; Thiamin; L-threonine; Thymidine; trimethylamine; Trimethylamine N-oxide; Trehalose; L-tryptophan; thiosulfate(2-); tetradecanoate (n-C14:0); L-tyrosine; uracil; Uridine; L-valine; Xanthine; xanthosine; aldehydo-D-xylose; Zinc.

Subsystem: Exchange/demand reaction